One subsystem of filtered-Reactions.tbl (DriesClose/Validation-PaRMMoSaHN), a genome-scale metabolic model of an organism or community that the file does not name: 8 reactions and 2 genes.

reaction | equation | compartment | EC | gene rule | PMID
acetyl-CoA:oxaloacetate C-acetyltransferase (thioester-hydrolysing) | H2O + Acetyl-CoA + Oxaloacetate -> H+ + CoA + Citrate | cytosol | 2.3.3.3, 2.3.3.16, 2.3.3.1, 4.1.3.7 | MAHDIM_06865 | -
citrate hydroxymutase | Citrate <-> Isocitrate | cytosol | 4.2.1.3, 4.2.1.4 | MAHDIM_03775 | -
isocitrate hydro-lyase (cis-aconitate-forming) | Isocitrate <-> H2O + cis-Aconitate | cytosol | 4.2.1.3, 4.2.1.4 | MAHDIM_03775 | -
citrate hydro-lyase (cis-aconitate-forming) | Citrate <-> H2O + cis-Aconitate | cytosol | 4.2.1.3, 4.2.1.4 | MAHDIM_03775 | -
isocitrate hydro-lyase (cis-aconitate-forming) | D-threo-Isocitric acid <-> H2O + cis-Aconitate | cytosol | 4.2.1.3, 4.2.1.4 | MAHDIM_03775 | -
isocitrate hydro-lyase (cis-aconitate-forming) | D-erythro-Isocitric acid <-> H2O + cis-Aconitate | cytosol | 4.2.1.3, 4.2.1.4 | MAHDIM_03775 | -
citrate hydroxymutase | Citrate <-> D-threo-Isocitric acid | cytosol | 4.2.1.3, 4.2.1.4 | MAHDIM_03775 | -
citrate hydroxymutase | Citrate <-> D-erythro-Isocitric acid | cytosol | 4.2.1.3, 4.2.1.4 | MAHDIM_03775 | -

Genes: MAHDIM_06865, MAHDIM_03775

Subsystem: glyoxylate cycle